AGORA2 Escherichia coli P0299438 4, a genome-scale metabolic model of Escherichia coli P0299438 4: subsystems with one or two reactions

Carbon fixation pathways in prokaryotes
1. 3-Hydroxypropionyl-CoA hydro-lyase
   3-hydroxypropanoyl-CoA(4-) <=> Water + acryloyl-CoA(4-)  (cytosol)
   Genes: ECP02994384_RS22205 or ECP02994384_RS13630

Benzoate degradation
1. 3-oxoadipyl-CoA thiolase, EC 2.3.1.174
   Coenzyme A + 3-Oxoadipyl-CoA => Acetyl-CoA + Succinyl-CoA  (cytosol)

Aminobenzoate degradation
1. 4-Nitrophenyl phosphate phosphohydrolase, EC 3.1.3.1, 3.1.3.2, 3.1.3.41
   4-nitrophenyl phosphate(2-) + Water => proton + hydrogenphosphate + 4-Hydroxynitrobenzene, p-Nitrophenol  (cytosol)
   Genes: ECP02994384_RS02320
2. Acylamide aminohydrolase, EC 3.5.1.4
   Benzamide + Water => benzoate + Ammonium  (cytosol)
   Genes: ECP02994384_RS01195

Beta-alanine metabolism
1. Aminobutyraldehyde Dehydrogenase, EC 1.2.1.-, 1.2.1.19, 1.2.1.3
   4-Aminobutanal + Water + Nicotinamide adenine dinucleotide => 4-Aminobutanoate + 2 proton + Nicotinamide adenine dinucleotide - reduced  (cytosol)
   Genes: ECP02994384_RS08480
2. Aspartate 1-Decarboxylase, EC 4.1.1.11, 4.1.1.15
   L-aspartate + proton => beta-alanine + Carbon dioxide  (cytosol)
   Genes: 1116039.3.138.peg

Transport, extracellular
1. Benzamide diffusion extracellular to periplasm
   Benzamide [extracellular space] <=> Benzamide [periplasm]

Biosynthesis of siderophore group nonribosomal peptides
1. isochorismatase, EC 3.3.2.1
   Water + Isochorismate => 2,3-Dihydro-2,3-dihydroxybenzoate + Pyruvate  (cytosol)
   Genes: ECP02994384_RS03395
2. 2,3-dihydro-2,3-dihydroxybenzoate dehydrogenase, EC 1.3.1.28
   2,3-Dihydro-2,3-dihydroxybenzoate + Nicotinamide adenine dinucleotide <=> 2,3-Dihydroxybenzoate + proton + Nicotinamide adenine dinucleotide - reduced  (cytosol)
   Genes: ECP02994384_RS03400

Nucleotide sugar metabolism
1. Glucose-1-Phosphate Thymidylyltransferase, EC 2.7.7.24
   dTTP + D-Glucose 1-phosphate + proton => dTDP-glucose(2-) + Diphosphate  (cytosol)
   Genes: ECP02994384_RS02220 or ECP02994384_RS12120 or ECP02994384_RS21850
2. DTDPglucose 4, 6-Dehydratase, EC 4.2.1.46
   dTDP-glucose(2-) => dTDP-4-dehydro-6-deoxy-alpha-D-glucose(2-) + Water  (cytosol)
   Genes: ECP02994384_RS21845 or ECP02994384_RS12130 or ECP02994384_RS12055

Heparan sulfate degradation
1. B-galactosidase (Lactulose)
   Water + Lactulose => D-Fructose + D-Galactose  (cytosol)
   Genes: 1116039.3.417_12.peg

tRNA Charging
1. glutamyl-tRNA reductase, EC 1.2.1.70
   L-Glutamyl-tRNA(Glu) + proton + Nicotinamide adenine dinucleotide phosphate - reduced => L-Glutamate 1-semialdehyde + Nicotinamide adenine dinucleotide phosphate + tRNA (Glu)  (cytosol)
   Genes: ECP02994384_RS07340
2. Glutamyl-tRNA synthetase, EC 6.1.1.17
   ATP + L-glutamate + tRNA (Glu) => AMP + L-Glutamyl-tRNA(Glu) + Diphosphate  (cytosol)
   Genes: ECP02994384_RS13870

Miscellaneous
1. Carboxylic Acid Dissociation, EC 4.2.1.1
   Carbon dioxide + Water <=> proton + Bicarbonate  (cytosol)
   Genes: ECP02994384_RS02120 or ECP02994384_RS00700

Squalene and cholesterol synthesis
1. Isopentenyl-Diphosphate D-Isomerase, EC 5.3.3.2
   Isopentenyl diphosphate <=> Dimethylallyl diphosphate  (cytosol)
   Genes: ECP02994384_RS16620

Oxidative phosphorylation
1. Inorganic Diphosphatase, EC 3.6.1.1
   Water + Diphosphate => proton + 2 hydrogenphosphate  (cytosol)
   Genes: ECP02994384_RS24370

Selenoamino acid metabolism
1. Selenophosphate Synthase, EC 2.7.9.3
   ATP + Water + Selenide => AMP + hydrogenphosphate + Selenophosphate  (cytosol)
   Genes: ECP02994384_RS10320

Naphthalene degradation
1. Acetyl-CoA:acetoacetyl-CoA transferase, alpha subunit (EC 2.8.3.8), EC 2.8.3.-
   Naphthyl-2-methyl-succinic acid + Succinyl-CoA <=> Naphthyl-2-methyl-succinyl-CoA + Succinate  (cytosol)
   Genes: (ECP02994384_RS13045 or ECP02994384_RS09955) and (ECP02994384_RS09955 or ECP02994384_RS13040)